One subsystem of SRR9220163.asm1 (Gibbons-Lab/2021_microbiome_course_data), a genome-scale metabolic model of an organism or community that the file does not name: 19 reactions and 22 genes.
The model file names no subsystems; reactions are grouped by the subsystem or pathway that their identifiers have in BiGG, VMH, KEGG or MetaCyc, so a group may be only a fragment of its pathway.

reaction | equation | compartment | EC | gene rule | PMID
ATP synthase (four protons for one ATP) (periplasm) | ADP [cytosol] + 4 H+ [periplasm] + Phosphate [cytosol] <-> ATP [cytosol] + H2O [cytosol] + 3 H+ [cytosol] | several | 3.6.3.14 | (k141_33_42 and k141_33_43 and k141_33_48) or (k141_33_42 and k141_33_43 and k141_33_47 and k141_33_48) or (k141_33_42 and k141_33_43 and k141_33_44 and k141_33_47 and k141_33_48) | -
Calcium transport via ABC system | ATP [cytosol] + Calcium [extracellular space] + H2O [cytosol] -> ADP [cytosol] + Calcium [cytosol] + H+ [cytosol] + Phosphate [cytosol] | several | 3.6.3.8 | k141_48_44 or k141_56_58 | -
Cytochrome c oxidase aa3  2 protons1 electron    periplasm | 2 Ferrocytochrome c C42H53FeN8O6S2 [cytosol] + 2 H+ [cytosol] + 0.5 O2 [cytosol] -> 2 Ferricytochrome c C42H52FeN8O6S2 [cytosol] + H2O [cytosol] + 2 H+ [periplasm] | several | - | - | -
Glycerol-3-phosphate dehydrogenase (ubiquinone-8) | Glycerol 3-phosphate + Ubiquinone-8 -> Dihydroxyacetone phosphate + Ubiquinol-8 | cytosol | - | k141_1_7 | -
L-Lactate dehydrogenase (ubiquinone) | L-Lactate + Ubiquinone-8 -> Pyruvate + Ubiquinol-8 | cytosol | 1.1.2.3 | k141_33_107 | -
Pyruvate oxidase | H2O + Pyruvate + Ubiquinone-8 -> Acetate + CO2 + Ubiquinol-8 | cytosol | - | k141_28_161 | -
NADH dehydrogenase (ubiquinone-8 & 3 protons) (periplasm) | 4 H+ [cytosol] + NADH [cytosol] + Ubiquinone-8 [cytosol] -> 3 H+ [periplasm] + NAD+ [cytosol] + Ubiquinol-8 [cytosol] | several | 1.6.5.3 | k141_30_22 | -
NADH dehydrogenase (ubiquinone-8 ) | H+ + NADH + Ubiquinone-8 -> NAD+ + Ubiquinol-8 | cytosol | - | k141_1_4 | -
NADPH Quinone Reductase (Ubiquinone-8) | H+ + NADPH + Ubiquinone-8 -> NADP+ + Ubiquinol-8 | cytosol | - | k141_56_67 | -
Nitrite Reductase (NADH) | 5 H+ + 3 NADH + Nitrite -> 2 H2O + 3 NAD+ + Ammonium | cytosol | 1.7.1.15, 1.7.1.4 | k141_1_14 or k141_30_147 or k141_33_203 | -
Quinol monooxygenase (Ubiquinol-8) | 2 O2 + Ubiquinol-8 -> 2 H+ + 2 Superoxide anion + Ubiquinone-8 | cytosol | - | - | -
Succinate dehyrdogenase | FADH2 + Ubiquinone-8 -> FAD + Ubiquinol-8 | cytosol | - | k141_15_323 | -
Succinate dehydrogenase (irreversible) | Ubiquinone-8 + Succinate -> Fumarate + Ubiquinol-8 | cytosol | - | k141_15_323 | -
NAD(P) transhydrogenase | 2 H+ [extracellular space] + NADH [cytosol] + NADP+ [cytosol] -> 2 H+ [cytosol] + NAD+ [cytosol] + NADPH [cytosol] | several | 1.6.1.1 | k141_33_203 | -
Thioredoxin reductase (NADPH) | H+ + NADPH + Oxidized thioredoxin -> NADP+ + Reduced thioredoxin | cytosol | 1.6.4.5, 1.8.1.9 | k141_27_5 or k141_33_96 or k141_47_12 or k141_6_106 or (k141_27_5 and k141_33_96) or (k141_33_96 and k141_47_12) | -
Cytochrome oxidase bd (menaquinol-8: 2 protons) (periplasm) | 2 H+ [cytosol] + Menaquinol 8 [cytosol] + 0.5 O2 [cytosol] -> H2O [cytosol] + 2 H+ [periplasm] + Menaquinone 8 [cytosol] | several | - | k141_15_157 | -
Glycerol-3-phosphate dehydrogenase (menaquinone-8) | Glycerol 3-phosphate + Menaquinone 8 -> Dihydroxyacetone phosphate + Menaquinol 8 | cytosol | - | k141_1_7 | -
Trithionate Reductase | Menaquinol 8 [cytosol] + Trithionate [periplasm] -> 4 H+ [cytosol] + Menaquinone 8 [cytosol] + Sulfite [periplasm] + Thiosulfate [periplasm] | several | - | - | -
L-Lactate dehydrogenase (menaquinone) | L-Lactate + Menaquinone 8 -> Menaquinol 8 + Pyruvate | cytosol | 1.1.2.3 | k141_33_107 | -

Genes: k141_33_42, k141_33_43, k141_33_48, k141_33_47, k141_33_44, k141_48_44, k141_56_58, k141_15_157, k141_1_7, k141_33_107, k141_30_22, k141_1_4, k141_56_67, k141_1_14, k141_30_147, k141_33_203, k141_28_161, k141_15_323, k141_27_5, k141_33_96, k141_47_12, k141_6_106

Subsystem: Oxidative Phosphorylation